One subsystem of GCA_000024265.1 (dienerlab/2026_strain_course), a genome-scale metabolic model of an organism or community that the file does not name: 4 reactions and 3 genes.

1. ATP phosphohydrolase (protein-secreting), EC 7.1.2.2
   H2O + ATP → Phosphate + H+ + ADP  (cytosol)
   Genes: CP001726_1_1042
   KEGG R00086; MetaNetX MNXR96131

2. UDP-N-acetyl-D-glucosamine 2-epimerase, EC 5.1.3.14
   H2O + UDP-N-acetylglucosamine → UDP + N-Acetyl-D-mannosamine  (cytosol)
   Genes: CP001726_1_1599 or CP001726_1_2436
   KEGG R00414; MetaNetX MNXR105025

3. UDP-N-acetyl-D-glucosamine 2-epimerase, EC 5.1.3.14
   UDP-N-acetylglucosamine ⇌ UDP-N-acetyl-D-mannosamine  (cytosol)
   Genes: CP001726_1_1599 or CP001726_1_2436
   MetaNetX MNXR105024

4. N-acetyl-D-mannosamine N-acetylmannosaminohydrolase, EC 5.1.3.14
   H2O + UDP-N-acetyl-D-mannosamine → UDP + N-Acetyl-D-mannosamine  (cytosol)
   Genes: CP001726_1_1599 or CP001726_1_2436
   MetaNetX MNXR107680

Genes: CP001726_1_1042, CP001726_1_1599, CP001726_1_2436

Subsystem: poly(ribitol phosphate) wall teichoic acid biosynthesis I (B. subtilis)